One subsystem of 196620.5 (emmamglass/PATHGENN), a genome-scale metabolic model of Staphylococcus aureus subsp. aureus MW2: 12 reactions and 15 genes.
The model file names no subsystems; reactions are grouped by the subsystem or pathway that their identifiers have in BiGG, VMH, KEGG or MetaCyc, so a group may be only a fragment of its pathway.
Gene identifiers with a prefix, such as ccv:CCV52592_0433, appear to be sequence matches in KEGG and can belong to other species.

1. Fumarate Hydratase, EC 4.2.1.2
   L-Malate <=> Fumarate + H2O  (cytosol)
   Genes: ccv:CCV52592_0433 or sam:MW1792

2. Complex_II, EC 1.3.5.1
   Succinate + Q <=> QH2 + Fumarate  (cytosol)
   Genes: ddc:Dd586_0570 or sau:SA0996 or sau:SA0995 or gap:GAPWK_1458 or sau:SA0994

3. Succinate Thiokinase, EC 6.2.1.5
   ATP + CoA + Succinate <=> Succinyl-CoA + ADP + Phosphate  (cytosol)
   Genes: sau:SA1088 or sam:MW1129

4. 2-oxoacid dehydrogenase family protein, EC 2.3.1.61
   Dihydrolipoamide-E + Succinyl-CoA <=> S-Succinyldihydrolipoamide-E + CoA  (cytosol)
   Genes: sam:MW1302

5. 2-oxoglutarate dehydrogenase E1 component, putative / oxoglutarate decarboxylase, putative / alpha-ketoglutaric dehydrogenase, putative, EC 1.2.4.2
   3-Carboxy-1-hydroxypropyl-ThPP + Enzyme N6-(lipoyl)lysine <=> TPP + S-Succinyldihydrolipoamide-E  (cytosol)
   Genes: sam:MW1303

6. 2-Oxoglutarate Dehydrogenase E1 Component, Putative / Oxoglutarate Decarboxylase, Putative / Alpha-Ketoglutaric Dehydrogenase, Putative, EC 1.2.4.2
   2-Oxoglutarate + TPP + H+ => 3-Carboxy-1-hydroxypropyl-ThPP + CO2  (cytosol)
   Genes: sam:MW1303

7. Pyruvic Carboxylase, EC 6.4.1.1
   ATP + Pyruvate + H2CO3 => ADP + Phosphate + Oxaloacetate + H+  (cytosol)
   Genes: sam:MW0997

8. Citrate Synthase, EC 2.3.3.1, 2.3.3.16, 2.3.3.3
   H2O + Acetyl-CoA + Oxaloacetate => Citrate + CoA + H+  (cytosol)
   Genes: sau:SA1518

9. Aconitate Hydratase, EC 4.2.1.3, 4.2.1.4
   Citrate <=> H2O + cis-Aconitate  (cytosol)
   Genes: sau:SA1184

10. Aconitate Hydratase, Cytoplasmic, Putative / Citrate Hydro-Lyase/Aconitase, Putative, EC 4.2.1.3
   cis-Aconitate + H2O <=> Isocitrate  (cytosol)
   Genes: sau:SA1184

11. Isocitrate:Nadp+ Oxidoreductase, EC 1.1.1.42
   NADP + Isocitrate <=> NADPH + H+ + Oxalosuccinate  (cytosol)
   Genes: sam:MW1638

12. IDH (ambiguous), EC 1.1.1.42, 4.1.1.-
   Oxalosuccinate + H+ => CO2 + 2-Oxoglutarate  (cytosol)
   Genes: sam:MW1638

Subsystem: Citrate cycle (TCA cycle)